One subsystem of AGORA2 Escherichia coli P0304816 8, a genome-scale metabolic model of Escherichia coli P0304816 8, version 2.01: 3 reactions and 2 genes.

- 6,7-dihydrobiopterin + H+ + NADH → NAD+ + 5,6,7,8-tetrahydrobiopterin in the cytosol. 6, 7-Dihydropteridine Reductase (EC 1.5.1.34), encoded by ECP03048168_RS02790.
- GTP + H2O → 7,8-dihydroneopterin 3-triphosphate(4-) + Formate + H+ in the cytosol. GTP Cyclohydrolase I (EC 3.5.4.16), encoded by 1116184.3.2275_1.peg.
- 6,7-dihydrobiopterin + H+ + NADPH → NADP+ + 5,6,7,8-tetrahydrobiopterin in the cytosol. NADPH:6, 7-Dihydropteridine Oxidoreductase Ec:1.5.1.34, encoded by ECP03048168_RS02790.

Genes: ECP03048168_RS02790, 1116184.3.2275_1.peg

Subsystem: Tetrahydrobiopterin metabolism